KBase model GCF_000412695.1, a genome-scale metabolic model of Metapseudomonas resinovorans NBRC 106553: subsystems with one or two reactions
The model file names no subsystems; reactions are grouped by the subsystem or pathway that their identifiers have in BiGG, VMH, KEGG or MetaCyc, so a group may be only a fragment of its pathway.

1. Isochorismate pyruvate-hydrolase, EC 3.3.2.1
   H2O + Isochorismate -> Pyruvate + 2,3-Dihydroxy-2,3-dihydrobenzoate  (cytosol)
   Genes: PCA10_RS18605 and PCA10_RS28260 and PCA10_RS11980 and PCA10_RS20350 and PCA10_RS10205
Subsystem: Biosynthesis of siderophore group nonribosomal peptides

1. Sulfate adenyltransferase
   H2O + ATP + GTP + Sulfate <-> Phosphate + PPi + GDP + H+ + APS  (cytosol)
   Genes: PCA10_RS05205 and PCA10_RS05200
2. O3-acetyl-L-serine:thiosulfate 2-amino-2-carboxyethyltransferase (reducing, L-cysteine-forming), EC 2.5.1.47, 2.5.1.49
   H2S2O3 + O-Acetyl-L-serine + trdrd -> Acetate + H+ + Sulfite + L-Cysteine + trdox  (cytosol)
   Genes: PCA10_RS09220
Subsystem: Cysteine Metabolism

1. sn-glycerol 3-phosphate:ubiquinone-8 oxidoreductase, EC 1.1.5.3, 1.1.99.5
   Glycerol-3-phosphate + Ubiquinone-8 -> Glycerone-phosphate + Ubiquinol-8  (cytosol)
   Genes: PCA10_RS10380 and PCA10_RS21540
2. anaerobic glycerol-3-phosphate dehydrogenase, EC 1.1.5.3, 1.1.99.5
   Glycerol-3-phosphate + 2-Demethylmenaquinone 8 -> Glycerone-phosphate + 2-Demethylmenaquinol 8  (cytosol)
   Genes: PCA10_RS10380 and PCA10_RS21540
Subsystem: glycerol-3-phosphate to cytochrome bo oxidase electron transfer

1. D-arabinose-5-phosphate aldose-ketose-isomerase, EC 5.3.1.13
   D-Arabinose5-phosphate <-> D-Ribulose5-phosphate  (cytosol)
   Genes: PCA10_RS05130
Subsystem: superpathway of (Kdo)2-lipid A biosynthesis

1. diphosphate phosphohydrolase, EC 3.6.1.1
   H2O + PPi -> 2 Phosphate + H+  (cytosol)
   Genes: PCA10_RS03755
Subsystem: (aminomethyl)phosphonate degradation

1. L-Serine hydro-lyase (adding homocysteine), EC 4.2.1.22
   L-Serine + Homocysteine <-> H2O + Cystathionine  (cytosol)
   Genes: PCA10_RS01480
Subsystem: Methionine Metabolism

1. heptosyltransferase I (LPS core synthesis), EC 2.4.-.-
   3 H+ + kdo2-lipid a + ADP-L-glycero-D-manno-heptose <-> ADP + heptosyl-kdo2-lipidA  (cytosol)
   Genes: PCA10_RS26120
2. heptosyltransferase II (LPS core synthesis), EC 2.-.-.-
   ADP-L-glycero-D-manno-heptose + heptosyl-kdo2-lipidA <-> ADP + heptosyl-heptosyl-kdo2-lipidA  (cytosol)
   Genes: PCA10_RS26125
Subsystem: Lipid A-core biosynthesis (E. coli K-12)

1. 1-hydroxy-2-naphthoate,NADH:oxygen oxidoreductase (2-hydroxylating, decarboxylating), EC 1.14.13.1, 1.14.13.135
   NADH + O2 + 2 H+ + 1-Hydroxy-2-naphthoate -> H2O + NAD + CO2 + 1,2-Naphthalenediol  (cytosol)
   Genes: PCA10_RS20470 and PCA10_RS07550 and PCA10_RS07750
Subsystem: Polycyclic aromatic hydrocarbon degradation

1. 1D-myo-Inositol 1-phosphate phosphohydrolase, EC 3.1.3.25
   H2O + Inositol 1-phosphate -> Phosphate + L-Inositol  (cytosol)
   Genes: PCA10_RS05615
2. 1D-myo-Inositol 4-phosphate phosphohydrolase, EC 3.1.3.25
   H2O + Inositol 4-phosphate -> Phosphate + L-Inositol  (cytosol)
   Genes: PCA10_RS05615
Subsystem: Inositol phosphate metabolism

1. dihydroorotic acid (menaquinone-8), EC 1.3.3.1
   S-Dihydroorotate + Menaquinone 8 -> Orotate + Menaquinol 8  (cytosol)
   Genes: PCA10_RS10230
Subsystem: Purine and Pyrimidine Biosynthesis

1. D-Fructose-1,6-bisphosphate 1-phosphohydrolase, EC 3.1.3.11
   H2O + D-fructose-1,6-bisphosphate -> Phosphate + D-fructose-6-phosphate  (cytosol)
   Genes: PCA10_RS26525
2. D-fructose-1,6-bisphosphate D-glyceraldehyde-3-phosphate-lyase (glycerone-phosphate-forming), EC 4.1.2.13
   D-fructose-1,6-bisphosphate <-> Glycerone-phosphate + Glyceraldehyde3-phosphate  (cytosol)
   Genes: PCA10_RS01860
Subsystem: Methane metabolism

1. (5-Glutamyl)-peptide:amino-acid 5-glutamyltransferase, EC 2.3.2.2
   L-Glutamate + L-3-Cyanoalanine <-> H2O + gamma-Glutamyl-beta-cyanoalanine  (cytosol)
   Genes: PCA10_RS19160 and PCA10_RS01270
Subsystem: Cyanoamino acid metabolism

1. Precorrin 3A + Oxygen <=> Precorrin 3B
   0.5 O2 + H+ + Precorrin 3A <-> Precorrin 3B  (cytosol)
   Genes: PCA10_RS03240
Subsystem: Vitamin B12 metabolism

1. (2-Aminoethyl)phosphonate:pyruvate aminotransferase, EC 2.6.1.37
   Pyruvate + Ciliatine <-> L-Alanine + Phosphonoacetaldehyde  (cytosol)
   Genes: PCA10_RS03835
2. 2-Phosphonoacetaldehyde phosphonohydrolase, EC 3.11.1.1
   H2O + Phosphonoacetaldehyde -> Phosphate + H+ + Acetaldehyde  (cytosol)
   Genes: PCA10_RS03825 and PCA10_RS11825
Subsystem: Phosphonate and phosphinate metabolism

1. FMNH2:NAD+ oxidoreductase, EC 1.5.1.-, 1.5.1.29, 1.5.1.39
   NADH + FMN + 2 H+ -> NAD + FMNH2  (cytosol)
   Genes: PCA10_RS20170 and PCA10_RS14915
Subsystem: Butirosin and neomycin biosynthesis

1. 2,5-Dihydro-5-oxofuran-2-acetate lyase (decyclizing), EC 5.5.1.1
   Muconolactone <-> H+ + cis,cis-Muconate  (cytosol)
   Genes: PCA10_RS07355
2. 5-oxo-2,5-dihydrofuran-2-acetate delta3-delat2-isomerase, EC 5.3.3.4
   Muconolactone <-> 3-oxoadipate-enol-lactone  (cytosol)
   Genes: PCA10_RS07360
Subsystem: catechol degradation to beta-ketoadipate

1. acyl-CoA:sn-glycerol-3-phosphate 1-O-acyltransferase, EC 2.3.1.15
   Glycerol-3-phosphate + strcoa -> CoA + 1-octadecanoyl-sn-glycerol 3-phosphate  (cytosol)
   Genes: PCA10_RS22625 or (PCA10_RS02615 and PCA10_RS18870)
Subsystem: superpathway of phospholipid biosynthesis I (bacteria)

1. Sedoheptulose 1,7-bisphosphate D-glyceraldehyde-3-phosphate-lyase, EC 4.1.2.-, 4.1.2.13
   Sedoheptulose 1,7-bisphosphate <-> Glycerone-phosphate + D-Erythrose4-phosphate  (cytosol)
   Genes: PCA10_RS01860
2. D-Fructose 6-phosphate:D-glyceraldehyde-3-phosphate glycolaldehyde transferase, EC 2.2.1.1
   D-fructose-6-phosphate + Glyceraldehyde3-phosphate <-> D-Xylulose5-phosphate + D-Erythrose4-phosphate  (cytosol)
   Genes: PCA10_RS01835
Subsystem: Carbon fixation in photosynthetic organisms

1. Undecaprenyl-diphospho-N-acetylmuramoyl-(N-acetylglucosamine)-, EC 6.3.1.2
   ATP + NH3 + Undecaprenyl-diphospho-N-acetylmuramoyl-(N-acetylglucosamine)-L-alanyl-D-glutamyl-L-lysyl-D-alanyl-D-alanine -> ADP + Phosphate + H+ + Undecaprenyl-diphospho-N-acetylmuramoyl-(N-acetylglucosamine)-L-alanyl-D-glutaminyl-L-lysyl-D-alanyl-D-alanine  (cytosol)
   Genes: PCA10_RS24720 and PCA10_RS26605 and PCA10_RS07090
Subsystem: Peptidoglycan Metabolism

1. Acylamide aminohydrolase, EC 3.5.1.4
   H2O + Benzamide -> NH3 + Benzoate  (cytosol)
   Genes: PCA10_RS02410 and PCA10_RS05720 and PCA10_RS08040
2. 4-Nitrophenyl phosphate phosphohydrolase, EC 3.1.3.1, 3.1.3.2, 3.1.3.41
   H2O + 4-Nitrophenyl phosphate -> Phosphate + PNP  (cytosol)
   Genes: PCA10_RS29300 and PCA10_RS16825 and PCA10_RS02570 and PCA10_RS29205 and PCA10_RS20280
Subsystem: Aminobenzoate degradation

1. UTP:alpha-D-glucose-1-phosphate uridylyltransferase, EC 2.7.7.9
   UTP + Glucose-1-phosphate <-> PPi + UDP-glucose  (cytosol)
   Genes: PCA10_RS12835
2. 2,5-dioxopentanoate:NADP+ 5-oxidoreductase, EC 1.2.1.26, 1.2.1.3
   H2O + NADP + 2,5-Dioxopentanoate -> NADPH + 2-Oxoglutarate + 2 H+  (cytosol)
   Genes: PCA10_RS03175 and PCA10_RS16775
Subsystem: Pentose and glucuronate interconversions

1. ATP:D-tagatose-6-phosphate 1-phosphotransferase, EC 2.7.1.11, 2.7.1.144, 2.7.1.56
   ATP + D-Tagatose 6-phosphate <-> ADP + H+ + D-Tagatose 1,6-biphosphate  (cytosol)
   Genes: PCA10_RS08185
2. UDPglucose 4-epimerase, EC 5.1.3.2
   UDP-glucose <-> UDP-galactose  (cytosol)
   Genes: PCA10_RS03330 and PCA10_RS00470 and PCA10_RS12735
Subsystem: Galactose metabolism

1. ATP:lipoate adenylyltransferase, EC 2.7.7.63
   ATP + Lipoate <-> PPi + Lipoyl-AMP  (cytosol)
   Genes: PCA10_RS16255
Subsystem: Lipoic acid metabolism

1. Superoxide:superoxide oxidoreductase, EC 1.15.1.1
   2 H+ + 2 O2- -> O2 + H2O2  (cytosol)
   Genes: PCA10_RS05075 or PCA10_RS23260
Subsystem: superoxide radicals degradation

1. GTP 7,8-8,9-dihydrolase, EC 3.5.4.16
   H2O + GTP -> Formate + H+ + 7,8-Dihydroneopterin 3'-triphosphate  (cytosol)
   Genes: (PCA10_RS23665 and PCA10_RS18620 and PCA10_RS13760) or PCA10_RS28070
2. 1,4-dihydroxy-2-naphthoate octaprenyltransferase, EC 2.5.1.74
   1-4-Dihydroxy-2-naphthoate + Farnesylfarnesylgeraniol -> CO2 + PPi + 2-Demethylmenaquinol 8  (cytosol)
Subsystem: superpathway of chorismate metabolism

1. Choline sulfate sulfohydrolase, EC 3.1.6.6
   H2O + Choline sulfate -> Sulfate + H+ + Choline  (cytosol)
   Genes: PCA10_RS00145
Subsystem: choline-O-sulfate degradation

1. FAD-dependent malate dehydrogenase, EC 1.1.5.4, 1.1.99.16
   L-Malate + Ubiquinone-8 -> Oxaloacetate + Ubiquinol-8  (cytosol)
   Genes: PCA10_RS15885 and PCA10_RS23885
Subsystem: TCA cycle VII (acetate-producers)

1. Butanoyl-CoA:acetate CoA-transferase, EC 2.8.3.8
   Acetate + Butyryl-CoA <-> Acetyl-CoA + Butyrate  (cytosol)
   Genes: PCA10_RS02495
2. Acetoacetate:CoA ligase (AMP-forming), EC 6.2.1.16
   ATP + CoA + Acetoacetate -> PPi + AMP + H+ + Acetoacetyl-CoA  (cytosol)
   Genes: (PCA10_RS16080 and PCA10_RS17265) or (PCA10_RS14715 and PCA10_RS15245 and PCA10_RS14110 and PCA10_RS05965 and PCA10_RS10880 and PCA10_RS22665 and PCA10_RS13900 and PCA10_RS13930 and PCA10_RS11305 and PCA10_RS08950 and PCA10_RS16080 and PCA10_RS06755 and PCA10_RS20675 and PCA10_RS11300 and PCA10_RS14065 and PCA10_RS20415 and PCA10_RS17520 and PCA10_RS20670 and PCA10_RS21670)
Subsystem: Butanoate metabolism

1. salicylate,NADH:oxygen oxidoreductase (1-hydroxylating, decarboxylating), EC 1.14.13.1
   NADH + O2 + 2 H+ + SALC -> H2O + NAD + CO2 + Catechol  (cytosol)
   Genes: PCA10_RS20470 and PCA10_RS07550 and PCA10_RS07750
Subsystem: Dioxin degradation

1. NADH dehydrogenase (ubiquinone-8 & 3.5 protons), EC 1.6.5.3
   NADH [cytosol] + 4.5 H+ [cytosol] + Ubiquinone-8 [cytosol] <-> NAD [cytosol] + 3.5 H+ [extracellular space] + Ubiquinol-8 [cytosol]
   Genes: PCA10_RS12355 and PCA10_RS12295 and PCA10_RS12335 and PCA10_RS12330 and PCA10_RS12340 and PCA10_RS12325 and PCA10_RS12300 and PCA10_RS12345 and PCA10_RS12320 and PCA10_RS12350 and PCA10_RS12310 and PCA10_RS12305 and PCA10_RS12315
Subsystem: Oxidoreduction of electron transfer metabolites

1. Farnesyl diphosphate:Isopentenyl diphosphate farnesyl cistransferase, EC 2.5.1.-
   Isopentenyldiphosphate + Farnesyldiphosphate -> PPi + H+ + trans,trans,cis-Geranylgeranyl diphosphate  (cytosol)
   Genes: PCA10_RS22510
Subsystem: rubber biosynthesis

1. D-Amino acid dehydrogenase, EC 1.4.99.1
   H2O + FAD + H+ + D-Alanine <-> NH3 + Pyruvate + FADH2  (cytosol)
   Genes: PCA10_RS27485
Subsystem: Alanine and Aspartate Metabolism

1. acyl-CoA dehydrogenase (hexadecanoyl-CoA)
   NADH + H+ + (2E)-Hexadecenoyl-CoA -> NAD + Palmitoyl-CoA  (cytosol)
   Genes: PCA10_RS23460 and PCA10_RS17525 and PCA10_RS09655 and PCA10_RS06820
Subsystem: Lipids

1. F(1)-ATPase, EC 3.6.3.14, 7.1.2.2
   ADP [cytosol] + Phosphate [cytosol] + 4 H+ [extracellular space] <-> H2O [cytosol] + ATP [cytosol] + 3 H+ [cytosol]
   Genes: PCA10_RS28105 and PCA10_RS28115 and PCA10_RS28120 and PCA10_RS28110 and PCA10_RS28100
Subsystem: ATP biosynthesis

1. S-adenosyl-L-methionine:uroporphyrinogen-III C-methyltransferase, EC 2.1.1.107
   S-Adenosyl-L-methionine + UroporphyrinogenIII <-> S-Adenosyl-homocysteine + H+ + Precorrin 1  (cytosol)
   Genes: PCA10_RS12490 and PCA10_RS18450
2. S-adenosyl-L-methionine:precorrin-1 C-methyltransferase, EC 2.1.1.107
   S-Adenosyl-L-methionine + Precorrin 1 <-> S-Adenosyl-homocysteine + Precorrin 2  (cytosol)
   Genes: PCA10_RS12490 and PCA10_RS18450
Subsystem: adenosylcobalamin biosynthesis II (aerobic)

1. alanine racemase, EC 5.1.1.1
   L-Alanine <-> D-Alanine  (cytosol)
   Genes: PCA10_RS27475 and PCA10_RS25765
2. D-AlanineD-Alanine ligase (ADP-forming), EC 6.3.2.4
   ATP + 2 D-Alanine -> ADP + Phosphate + H+ + Ala-Ala  (cytosol)
Subsystem: D-Alanine metabolism

1. D-lactate dehydrogenase, EC 1.1.-.-, 1.1.2.4, 1.1.5.-
   D-Lactate + Ubiquinone-8 -> Pyruvate + Ubiquinol-8  (cytosol)
   Genes: PCA10_RS22210
Subsystem: superpathway of methylglyoxal degradation

1. dihydronicotinamide adenine dinucleotide-coenzyme Q reductase, EC 1.6.5.2, 1.6.5.3, 1.6.5.9
   NADH + H+ + Ubiquinone-8 -> NAD + Ubiquinol-8  (cytosol)
   Genes: PCA10_RS13325 and PCA10_RS04720 and PCA10_RS11805 and PCA10_RS15175
2. fumarate reductase complex (i.e. FRD, involved in anaerobic respiration, repressed in aerobic respiration), EC 1.3.5.1, 1.3.99.1
   Succinate + Ubiquinone-8 <-> Fumarate + Ubiquinol-8  (cytosol)
   Genes: PCA10_RS10725 or (PCA10_RS10715 and PCA10_RS10720 and PCA10_RS16720) or (PCA10_RS10730 and PCA10_RS10725)
Subsystem: aerobic respiration I (cytochrome c)

1. ATP:selenide, water phosphotransferase, EC 2.7.9.3
   H2O + ATP + Selenide <-> Phosphate + AMP + 2 H+ + Selenophosphate  (cytosol)
   Genes: PCA10_RS08480
Subsystem: Selenocompound metabolism

1. S-methylmethionine homocysteine transmethylase, EC 2.1.1.10
   Homocysteine + S-Methyl-L-methionine <-> 2 L-Methionine + H+  (cytosol)
   Genes: PCA10_RS20210 and PCA10_RS12245
Subsystem: L-methionine salvage from L-homocysteine

1. trans-2-hexenoyl-CoA  reductase (NAD+), EC 1.3.1.44
   NADH + H+ + (2E)-Hexenoyl-CoA -> NAD + Hexanoyl-CoA  (cytosol)
   Genes: PCA10_RS23460 and PCA10_RS17525 and PCA10_RS09655 and PCA10_RS06820
Subsystem: pyruvate fermentation to hexanol (engineered)

1. acyl-coenzyme A ligase, EC 6.2.1.3
   ATP + CoA + ocdca -> PPi + AMP + H+ + strcoa  (cytosol)
   Genes: PCA10_RS14715 and PCA10_RS15245 and PCA10_RS14110 and PCA10_RS05965 and PCA10_RS10880 and PCA10_RS14065 and PCA10_RS22665 and PCA10_RS13930 and PCA10_RS13900 and PCA10_RS11305 and PCA10_RS16080 and PCA10_RS06755 and PCA10_RS20675 and PCA10_RS20415 and PCA10_RS11300 and PCA10_RS21670 and PCA10_RS08950 and PCA10_RS17520 and PCA10_RS20670
2. acyl-coenzyme A ligase, EC 6.2.1.3
   ATP + CoA + Myristic acid -> PPi + AMP + H+ + Myristoyl-CoA  (cytosol)
   Genes: PCA10_RS14715 and PCA10_RS15245 and PCA10_RS14110 and PCA10_RS05965 and PCA10_RS10880 and PCA10_RS14065 and PCA10_RS22665 and PCA10_RS13930 and PCA10_RS13900 and PCA10_RS11305 and PCA10_RS16080 and PCA10_RS06755 and PCA10_RS20675 and PCA10_RS20415 and PCA10_RS11300 and PCA10_RS21670 and PCA10_RS08950 and PCA10_RS17520 and PCA10_RS20670
Subsystem: long-chain fatty acid activation

1. O-Succinyl-L-homoserine succinate-lyase (adding cysteine), EC 2.5.1.48
   Succinate + H+ + Cystathionine <-> L-Cysteine + O-Succinyl-L-homoserine  (cytosol)
   Genes: PCA10_RS01000
Subsystem: Methionine and cysteine metabolism

1. isobutyryl-CoA dehydrogenase, EC 1.3.8.-
   FADH2 + Methacrylyl-CoA -> FAD + H+ + Isobutyryl-CoA  (cytosol)
   Genes: PCA10_RS21315 or PCA10_RS08945
Subsystem: L-valine degradation I

1. 3-Hydroxy-2-methylpropanoate:NAD+ oxidoreductase, EC 1.1.1.31
   NAD + 3-Hydroxyisobutyrate <-> NADH + H+ + 3-Oxo-2-methylpropanoate  (cytosol)
   Genes: (PCA10_RS11390 and PCA10_RS21330) or (PCA10_RS02065 and PCA10_RS14755 and PCA10_RS11205 and PCA10_RS16060 and PCA10_RS10445 and PCA10_RS26975 and PCA10_RS02150)
Subsystem: Valine, leucine, and isoleucine metabolism

1. Succinate:(acceptor) oxidoreductase, EC 1.3.99.1
   Fumarate + FADH2 -> FAD + Succinate + H+  (cytosol)
   Genes: PCA10_RS10715 or PCA10_RS10720 or (PCA10_RS10730 and PCA10_RS10725) or PCA10_RS16720
Subsystem: Carbon fixation pathways in prokaryotes

1. 2-Oxoglutarate dehydrogenase complex, EC 1.2.1.M9, 1.2.4.2, 1.8.1.4
   NAD + CoA + 2-Oxoglutarate <-> NADH + CO2 + Succinyl-CoA  (cytosol)
   Genes: PCA10_RS10735 or (PCA10_RS10745 and PCA10_RS12205) or PCA10_RS10740
Subsystem: superpathway of cytosolic glycolysis (plants), pyruvate dehydrogenase and TCA cycle

1. potassium transport out via proton antiport, EC 2.A.37.-.-
   H+ [extracellular space] + K+ [cytosol] <-> H+ [cytosol] + K+ [extracellular space]
   Genes: (PCA10_RS19575 and PCA10_RS19580) or PCA10_RS00085
Subsystem: Channel-type facilitator

1. AMID5, EC 3.5.1.4
   H2O + Acrylamide -> NH3 + Acrylate  (cytosol)
   Genes: PCA10_RS08040 and PCA10_RS02410 and PCA10_RS05720
Subsystem: Styrene degradation

1. adenylate kinase (Inorganic triphosphate)
   AMP + Triphosphate <-> ADP + PPi  (cytosol)
   Genes: PCA10_RS22715
Subsystem: Nucleotide Metabolism

1. (S)-dihydroorotate:quinone oxidoreductase, EC 1.3.3.1, 1.3.5.2
   S-Dihydroorotate + Ubiquinone-8 -> Orotate + Ubiquinol-8  (cytosol)
   Genes: PCA10_RS10230
Subsystem: superpathway of histidine, purine, and pyrimidine biosynthesis

1. Potassium uptake, EC 1.A.1.-.-
   K+ [extracellular space] <-> K+ [cytosol]
   Genes: PCA10_RS26175 and PCA10_RS10980 and PCA10_RS26615
Subsystem: Transport, Outer Membrane Porin

1. Ferredoxin:NADP+ oxidoreductase, EC 1.18.1.2
   NADP + H+ + Reducedferredoxin <-> NADPH + Oxidizedferredoxin  (cytosol)
   Genes: (PCA10_RS22305 and PCA10_RS04385) or PCA10_RS24705
Subsystem: Respiration

1. glycinamide ribonucleotide transformylase, EC 2.1.2.-
   ATP + Formate + GAR -> ADP + Phosphate + H+ + N-Formyl-GAR  (cytosol)
   Genes: PCA10_RS23035
Subsystem: superpathway of purine nucleotides de novo biosynthesis II

1. D-glucose-6-phosphate:NADP+ 1-oxidoreductase, EC 1.1.1.363, 1.1.1.49
   NADP + D-glucose-6-phosphate <-> NADPH + H+ + 6-phospho-D-glucono-1-5-lactone  (cytosol)
   Genes: PCA10_RS27930 and PCA10_RS07245
Subsystem: pentose phosphate pathway (oxidative branch) I

1. fatty-acid--CoA ligase (octadecenoate)
   ATP + CoA + octadecenoate -> PPi + AMP + Octadecenoyl-CoA  (cytosol)
   Genes: PCA10_RS14715 and PCA10_RS15245 and PCA10_RS14110 and PCA10_RS05965 and PCA10_RS10880 and PCA10_RS14065 and PCA10_RS22665 and PCA10_RS13930 and PCA10_RS13900 and PCA10_RS11305 and PCA10_RS16080 and PCA10_RS06755 and PCA10_RS20675 and PCA10_RS20415 and PCA10_RS11300 and PCA10_RS21670 and PCA10_RS08950 and PCA10_RS17520 and PCA10_RS20670
Subsystem: Fatty acid activation

1. L-Aspartate-4-semialdehyde hydro-lyase (adding pyruvate and cyclizing), EC 4.2.1.52
   Pyruvate + L-Aspartate4-semialdehyde -> 2 H2O + H+ + Dihydrodipicolinate  (cytosol)
Subsystem: L-lysine biosynthesis I

1. b-ketoacyl synthetase (n-C18:1)
   15 NADPH + Acetyl-CoA + 22 H+ + 8 Malonyl-CoA -> 7 H2O + 15 NADP + 9 CoA + 8 CO2 + octadecenoate  (cytosol)
Subsystem: Fatty acid synthesis

1. trans-hexaprenyltranstransferase, EC 2.5.1.-, 2.5.1.30
   Isopentenyldiphosphate + all-trans-Hexaprenyl diphosphate -> PPi + H+ + all-trans-Heptaprenyl diphosphate  (cytosol)
Subsystem: Teichoic acid biosynthesis

1. diaminopimelate dehydrogenase
   NADPH + NH3 + 2 H+ + tetrahydrodipicolinate -> NADP + meso-2,6-Diaminopimelate  (cytosol)
Subsystem: Threonine and Lysine Metabolism